Peptide metabolism in Salmonella enterica subsp enterica serovar Montevideo str CT 02035318
Subsystem of AGORA2 Salmonella enterica subsp enterica serovar Montevideo str CT 02035318, a genome-scale metabolic model of Salmonella enterica subsp enterica serovar Montevideo str CT 02035318, version 2.01. It holds 18 reactions and 7 genes.

1. Hydrolysis of L-alanyl-L-aspartate (ALAASP1c), EC 3.4.11.23
   L-alanyl-L-aspartate + H2O ⇌ L-alanine + L-aspartate  (cytosol)
   Genes: SEEM5318_RS10790 or SEEM5318_RS18420 or SEEM5318_RS11375 or SEEM5318_RS01410 or SEEM5318_RS05110 or SEEM5318_RS05890 or (SEEM5318_RS05110 or SEEM5318_RS18635)
   MetaNetX MNXR63966

2. Hydrolysis of L-alanyl-L-glutamine (ALAGLN1c), EC 3.4.11.23
   L-alanyl-L-glutamine + H2O ⇌ L-alanine + L-glutamine  (cytosol)
   Genes: SEEM5318_RS10790 or SEEM5318_RS18420 or SEEM5318_RS11375 or SEEM5318_RS01410 or SEEM5318_RS05110 or SEEM5318_RS05890 or (SEEM5318_RS05110 or SEEM5318_RS18635)
   MetaNetX MNXR63967

3. Hydrolysis of L-alanyl-L-glutamate (ALAGLU1c), EC 3.4.11.23
   L-alanyl-L-glutamate + H2O ⇌ L-alanine + L-glutamate  (cytosol)
   Genes: SEEM5318_RS10790 or SEEM5318_RS18420 or SEEM5318_RS11375 or SEEM5318_RS01410 or SEEM5318_RS05110 or SEEM5318_RS05890 or (SEEM5318_RS18635 or SEEM5318_RS05110)
   MetaNetX MNXR46338

4. Hydrolysis of L-alanylglycine (ALAGLY1c), EC 3.4.11.23
   L-alanylglycine + H2O ⇌ L-alanine + Glycine  (cytosol)
   Genes: SEEM5318_RS10790 or SEEM5318_RS18420 or SEEM5318_RS11375 or SEEM5318_RS01410 or SEEM5318_RS05110 or SEEM5318_RS05890 or (SEEM5318_RS18635 or SEEM5318_RS05110)
   MetaNetX MNXR63968

5. Hydrolysis of L-alanyl-L-histidine (ALAHIS1c), EC 3.4.11.23
   L-alanyl-L-histidine + H2O ⇌ L-alanine + L-histidine  (cytosol)
   Genes: SEEM5318_RS10790 or SEEM5318_RS18420 or SEEM5318_RS11375 or SEEM5318_RS01410 or SEEM5318_RS05110 or SEEM5318_RS05890 or (SEEM5318_RS18635 or SEEM5318_RS05110)
   MetaNetX MNXR63969

6. Hydrolysis of L-alanyl-L-leucine (ALALEU1c), EC 3.4.11.23
   L-alanyl-L-leucine + H2O ⇌ L-alanine + L-leucine  (cytosol)
   Genes: SEEM5318_RS10790 or SEEM5318_RS18420 or SEEM5318_RS11375 or SEEM5318_RS01410 or SEEM5318_RS05110 or SEEM5318_RS05890 or (SEEM5318_RS18635 or SEEM5318_RS05110)
   MetaNetX MNXR14387

7. Hydrolysis of L-alanyl-L-threonine (ALATHR1c), EC 3.4.11.23
   L-alanyl-L-threonine + H2O ⇌ L-alanine + L-threonine  (cytosol)
   Genes: SEEM5318_RS10790 or SEEM5318_RS18420 or SEEM5318_RS11375 or SEEM5318_RS01410 or SEEM5318_RS05110 or SEEM5318_RS05890 or (SEEM5318_RS18635 or SEEM5318_RS05110)
   MetaNetX MNXR80879

8. Hydrolysis of L-methionyl-L-alanine (METALA1c), EC 3.4.11.23
   H2O + L-methionyl-L-alanine ⇌ L-alanine + L-methionine  (cytosol)
   Genes: SEEM5318_RS10790 or SEEM5318_RS18420 or SEEM5318_RS11375 or SEEM5318_RS01410 or SEEM5318_RS05110 or SEEM5318_RS05890 or (SEEM5318_RS05110 or SEEM5318_RS18635)
   MetaNetX MNXR80876

9. Hydrolysis of Glycyl-L-methionine (GLYMET1c), EC 3.4.11.23
   Glycyl-L-methionine + H2O ⇌ Glycine + L-methionine  (cytosol)
   Genes: SEEM5318_RS10790 or SEEM5318_RS18420 or SEEM5318_RS11375 or SEEM5318_RS01410 or SEEM5318_RS05110 or SEEM5318_RS05890 or (SEEM5318_RS05110 or SEEM5318_RS18635)
   MetaNetX MNXR63965

10. Hydrolysis of Glycyl-L-asparagine (GLYASN1c), EC 3.4.11.23
   Glycyl-L-asparagine + H2O ⇌ L-asparagine + Glycine  (cytosol)
   Genes: SEEM5318_RS10790 or SEEM5318_RS18420 or SEEM5318_RS11375 or SEEM5318_RS01410 or SEEM5318_RS05110 or SEEM5318_RS05890 or (SEEM5318_RS05110 or SEEM5318_RS18635)
   MetaNetX MNXR63971

11. Hydrolysis of Glycyl-L-aspartate (GLYASP1c), EC 3.4.11.23
   Glycyl-L-aspartate + H2O ⇌ L-aspartate + Glycine  (cytosol)
   Genes: SEEM5318_RS10790 or SEEM5318_RS18420 or SEEM5318_RS11375 or SEEM5318_RS01410 or SEEM5318_RS05110 or SEEM5318_RS05890 or (SEEM5318_RS05110 or SEEM5318_RS18635)
   MetaNetX MNXR63975

12. Hydrolysis of Glycyl-L-glutamine (GLYGLN1c), EC 3.4.11.23
   Glycyl-L-glutamine + H2O ⇌ L-glutamine + Glycine  (cytosol)
   Genes: SEEM5318_RS10790 or SEEM5318_RS18420 or SEEM5318_RS11375 or SEEM5318_RS01410 or SEEM5318_RS05110 or SEEM5318_RS05890 or (SEEM5318_RS18635 or SEEM5318_RS05110)
   MetaNetX MNXR63972

13. Hydrolysis of Glycyl-L-glutamate (GLYGLU1c), EC 3.4.11.23
   Glycyl-L-glutamate + H2O ⇌ L-glutamate + Glycine  (cytosol)
   Genes: SEEM5318_RS10790 or SEEM5318_RS18420 or SEEM5318_RS11375 or SEEM5318_RS01410 or SEEM5318_RS05110 or SEEM5318_RS05890 or (SEEM5318_RS05110 or SEEM5318_RS18635)
   MetaNetX MNXR63973

14. Hydrolysis of Glycylleucine (GLYLEUHYDROc), EC 3.4.11.2
   Glycylleucine + H2O ⇌ Glycine + L-leucine  (cytosol)
   Genes: SEEM5318_RS10790 or SEEM5318_RS18420 or SEEM5318_RS11375 or SEEM5318_RS01410 or SEEM5318_RS05110 or SEEM5318_RS05890 or (SEEM5318_RS18635 or SEEM5318_RS05110)
   MetaNetX MNXR100349

15. Hydrolysis of Glycylphenylalanine (GLYPHEHYc), EC 3.4.11.2
   Glycylphenylalanine + H2O ⇌ Glycine + L-phenylalanine  (cytosol)
   Genes: SEEM5318_RS10790 or SEEM5318_RS18420 or SEEM5318_RS11375 or SEEM5318_RS01410 or SEEM5318_RS05110 or SEEM5318_RS05890 or (SEEM5318_RS05110 or SEEM5318_RS18635)
   MetaNetX MNXR100357

16. Hydrolysis of Prolylglycine (GLYPROPRO1c), EC 3.4.13.18
   Glycylproline + H2O ⇌ Glycine + L-proline  (cytosol)
   Genes: SEEM5318_RS10790 or SEEM5318_RS18420 or SEEM5318_RS11375 or SEEM5318_RS01410 or SEEM5318_RS05110 or SEEM5318_RS05890 or (SEEM5318_RS05110 or SEEM5318_RS18635)
   MetaNetX MNXR100360

17. Hydrolysis of Glycyl-L-tyrosine (GLYTYR1c), EC 3.4.11.23
   Glycyl-L-tyrosine + H2O ⇌ Glycine + L-tyrosine  (cytosol)
   Genes: SEEM5318_RS10790 or SEEM5318_RS18420 or SEEM5318_RS11375 or SEEM5318_RS01410 or SEEM5318_RS05110 or SEEM5318_RS05890 or (SEEM5318_RS05110 or SEEM5318_RS18635)
   MetaNetX MNXR29607

18. Gly-Cys aminopeptidase (AMPTASEGC)
   Gly-Cys + H2O → L-cysteine + Glycine  (cytosol)
   Genes: SEEM5318_RS10790 or SEEM5318_RS18420 or SEEM5318_RS11375 or SEEM5318_RS01410 or SEEM5318_RS05110 or SEEM5318_RS05890 or (SEEM5318_RS05110 or SEEM5318_RS18635)
   MetaNetX MNXR29604

Genes: SEEM5318_RS10790, SEEM5318_RS18420, SEEM5318_RS11375, SEEM5318_RS01410, SEEM5318_RS05110, SEEM5318_RS05890, SEEM5318_RS18635